# Cardiolipin Biosynthesis CL(16:0/22:5(4Z,7Z,10Z,13Z,16Z)/22:5(4Z,7Z,10Z,13Z,16Z)/16:0) (SMP0092845, PW093866)

Organism: Rattus norvegicus
Category: Metabolic

## Summary
Cardiolipin (CL) is an important component of the inner mitochondrial membrane where it constitutes about 20% of the total lipid composition. It is essential for the optimal function of numerous enzymes that are involved in mitochondrial energy metabolism (Wikipedia). Cardiolipin biosynthesis occurs mainly in the mitochondria, but there also exists an alternative synthesis route for CDP-diacylglycerol that takes place in the endoplasmic reticulum. This second route may supplement this pathway. All membrane-localized enzymes are coloured dark green in the image. First, dihydroxyacetone phosphate (or glycerone phosphate) from glycolysis is used by the cytosolic enzyme glycerol-3-phosphate dehydrogenase [NAD(+)] to synthesize sn-glycerol 3-phosphate. Second, the mitochondrial outer membrane enzyme glycerol-3-phosphate acyltransferase esterifies an acyl-group to the sn-1 position of sn-glycerol 3-phosphate to form 1-acyl-sn-glycerol 3-phosphate (lysophosphatidic acid or LPA). Third, the enzyme 1-acyl-sn-glycerol-3-phosphate acyltransferase converts LPA into phosphatidic acid (PA or 1,2-diacyl-sn-glycerol 3-phosphate) by esterifying an acyl-group to the sn-2 position of the glycerol backbone. PA is then transferred to the inner mitochondrial membrane to continue cardiolipin synthesis. Fourth, magnesium-dependent phosphatidate cytidylyltransferase catalyzes the conversion of PA into CDP-diacylglycerol. Fifth, CDP-diacylglycerol--glycerol-3-phosphate 3-phosphatidyltransferase synthesizes phosphatidylglycerophosphate (PGP). Sixth, phosphatidylglycerophosphatase and protein-tyrosine phosphatase dephosphorylates PGP to form phosphatidylglycerol (PG). Last, cardiolipin synthase catalyzes the synthesis of cardiolipin by transferring a phosphatidyl group from a second CDP-diacylglycerol to PG. It requires a divalent metal cation cofactor.

## Steps
1. NADH + Dihydroxyacetone phosphate + Hydrogen Ion => NAD + Glycerol 3-phosphate; enzyme: Glycerol-3-phosphate dehydrogenase [NAD(+)], cytoplasmic (Gpd1l)
2. Palmityl-CoA + Glycerol 3-phosphate => Coenzyme A + LPA(16:0/0:0); enzyme: Glycerol-3-phosphate acyltransferase 2, mitochondrial (Gpat2)
3. Osbondoyl-CoA + LPA(16:0/0:0) => Coenzyme A + PA(16:0/22:5(4Z,7Z,10Z,13Z,16Z)); enzyme: 1-acylglycerol-3-phosphate O-acyltransferase 1
4. Transport: PA(16:0/22:5(4Z,7Z,10Z,13Z,16Z)) [Mitochondrial Outer Membrane] => PA(16:0/22:5(4Z,7Z,10Z,13Z,16Z)) [Mitochondrial Inner Membrane]
5. PA(16:0/22:5(4Z,7Z,10Z,13Z,16Z)) + Cytidine triphosphate => CDP-DG(16:0/22:5(4Z,7Z,10Z,13Z,16Z)) + Pyrophosphate; enzyme: Phosphatidate cytidylyltransferase (Cds2); EC 2.7.7.41
6. CDP-DG(16:0/22:5(4Z,7Z,10Z,13Z,16Z)) + Glycerol 3-phosphate => Cytidine monophosphate + PGP(16:0/22:5(4Z,7Z,10Z,13Z,16Z)); enzyme: CDP-diacylglycerol--glycerol-3-phosphate 3-phosphatidyltransferase (Pgs1); EC 2.7.8.5
7. Water + PGP(16:0/22:5(4Z,7Z,10Z,13Z,16Z)) => PG(16:0/22:5(4Z,7Z,10Z,13Z,16Z)) + Phosphate; enzyme: Phosphatidylglycerophosphatase and protein-tyrosine phosphatase 1 (Ptpmt1)
8. PG(16:0/22:5(4Z,7Z,10Z,13Z,16Z)) + CDP-DG(22:5(4Z,7Z,10Z,13Z,16Z)/16:0) => Cytidine monophosphate + CL(16:0/22:5(4Z,7Z,10Z,13Z,16Z)/22:5(4Z,7Z,10Z,13Z,16Z)/16:0); enzyme: Cardiolipin synthase (CMP-forming) (Crls1)

## Linked pathways
Glycolysis via Dihydroxyacetone phosphate

## Proteins
Phosphatidate cytidylyltransferase (Cds2, G3V8W2); Phosphatidylglycerophosphatase and protein-tyrosine phosphatase 1 (Ptpmt1, G3V7B6); CDP-diacylglycerol--glycerol-3-phosphate 3-phosphatidyltransferase (Pgs1, D4A5W8); Cardiolipin synthase (CMP-forming) (Crls1, Q5U2V5); Glycerol-3-phosphate dehydrogenase [NAD(+)] (Gpd1l, D3ZAP9); Glycerol-3-phosphate acyltransferase 2, mitochondrial (Gpat2, D3ZI76); 1-acylglycerol-3-phosphate O-acyltransferase 1

## Metabolites
CDP-DG(16:0/22:5(4Z,7Z,10Z,13Z,16Z)); CDP-DG(22:5(4Z,7Z,10Z,13Z,16Z)/16:0); CL(16:0/22:5(4Z,7Z,10Z,13Z,16Z)/22:5(4Z,7Z,10Z,13Z,16Z)/16:0); Coenzyme A; Cytidine monophosphate; Cytidine triphosphate; Dihydroxyacetone phosphate; Glycerol 3-phosphate; Hydrogen Ion; LPA(16:0/0:0); NAD; NADH; Osbondoyl-CoA; PA(16:0/22:5(4Z,7Z,10Z,13Z,16Z)); PG(16:0/22:5(4Z,7Z,10Z,13Z,16Z)); PGP(16:0/22:5(4Z,7Z,10Z,13Z,16Z)); Palmityl-CoA; Phosphate; Pyrophosphate; Water